Vitamin B6 metabolism in Bifidobacterium longum subsp. infantis (strain ATCC 15697 / DSM 20088 / JCM 1222 / NCTC 11817 / S12)
Subsystem of Path2Models BMID000000141693, a genome-scale metabolic model of Bifidobacterium longum subsp. infantis (strain ATCC 15697 / DSM 20088 / JCM 1222 / NCTC 11817 / S12). It holds 9 reactions and 5 genes.
The model assigns no subsystems; reactions are grouped by the KEGG pathway of their KEGG reaction, so a group may be only a fragment of its pathway. Arrows are two-way because the pipeline did not curate directions.

reaction | equation | compartment | EC | gene rule | PMID
MNXR4534_i: ATP:pyridoxal 5'-phosphotransferase | H(+) + pyridoxamine 5'-phosphate(1-) + ADP <-> ATP + pyridoxaminium(1+) | intracellular | 2.7.1.35 | Blon_1697 | -
MNXR3064_i: pyridoxamine-5'-phosphate phosphohydrolase | H2O + pyridoxamine 5'-phosphate(1-) <-> pyridoxaminium(1+) + phosphate | intracellular | 3.1.3.74 | Blon_1697 | -
MNXR4539_i: ATP:pyridoxine 5'-phosphotransferase | H(+) + pyridoxine 5'-phosphate(2-) + ADP <-> ATP + pyridoxine | intracellular | 2.7.1.-, 2.7.1.35 | Blon_1697 | -
MNXR4141_i: pyridoxine-5'-phosphate phosphohydrolase | H2O + pyridoxine 5'-phosphate(2-) <-> pyridoxine + phosphate | intracellular | 3.1.3.74 | Blon_1697 | -
MNXR239_i: O-Phospho-4-hydroxy-L-threonine phospho-lyase (adding water) | H2O + 4-(phosphonooxy)-L-threonine <-> 4-hydroxy-L-threonine + phosphate | intracellular | 4.2.3.1 | Blon_1848 | -
MNXR32039_i: O-Phospho-4-hydroxy-L-threonine:2-oxoglutarate aminotransferase | 2-oxoglutarate + 4-(phosphonooxy)-L-threonine <-> (R)-3-hydroxy-2-oxo-4-(phosphonatoooxy)butanoate + L-glutamate | intracellular | 2.6.1.52 | Blon_2148 | -
MNXR60414_i: Pyridoxal 5-phosphate synthase | H(+) + pyridoxal 5'-phosphate + 3 H2O + L-glutamate + phosphate <-> D-ribulose 5-phosphate(2-) + L-glutamine zwitterion + D-glyceraldehyde 3-phosphate | intracellular | 4.3.3.6 | Blon_1993 or Blon_1994 | -
MNXR4538_i: ATP:pyridoxal 5'-phosphotransferase | H(+) + pyridoxal 5'-phosphate + ADP <-> ATP + pyridoxal | intracellular | 2.7.1.35 | Blon_1697 | -
MNXR4543_i: pyridoxal-5'-phosphate phosphohydrolase | pyridoxal + phosphate <-> pyridoxal 5'-phosphate + H2O | intracellular | 3.1.3.74 | Blon_1697 | -